Pathway: Toluene degradation - Sphingomonas sp. NIC1
KEGG pathway snj00623
Organism: Sphingomonas sp. NIC1 (Prokaryotes > Bacteria > Alphaproteobacteria > Sphingomonas)
The steps and any description are KEGG's general ones. This genome's genes are matched to them by orthology.
Class: Metabolism > Xenobiotics biodegradation and metabolism

## Reactions
- 3-Chloro-2-methyldienelactone => 3-Chloro-2-methylmaleylacetate. 3-Chloro-2-methyldienelactone + H2O <=> 3-Chloro-2-methylmaleylacetate (R09220, EC 3.1.1.45). Catalysed by carboxymethylenebutenolidase: A7E77_07560, A7E77_07595.
- 2-Chloro-5-methyl-cis-dienelactone => 2-Chloro-5-methylmaleylacetate. 2-Chloro-5-methyl-cis-dienelactone + H2O <=> 2-Chloro-5-methylmaleylacetate (R09222, EC 3.1.1.45). Catalysed by carboxymethylenebutenolidase: A7E77_07560, A7E77_07595.
